Faecalibacterium prausnitzii M21/2 (Venkateshwaran-32/microbiome_butyrate_production_research-), a genome-scale metabolic model of Faecalibacterium prausnitzii M21/2: subsystems with one or two reactions

Aminobenzoate degradation
- 4-nitrophenyl phosphate(2-) + H2O → H+ + phosphate + 4-Hydroxynitrobenzene, p-Nitrophenol in the cytoplasm. 4-Nitrophenyl phosphate phosphohydrolase (EC 3.1.3.1, 3.1.3.2, 3.1.3.41), encoded by g.1374.peg.382.

beta-Alanine metabolism
- 4-Aminobutanal + H2O + NAD+ → 4-Aminobutanoate + 2 H+ + NADH in the cytoplasm. Aminobutyraldehyde Dehydrogenase (EC 1.2.1.-, 1.2.1.19, 1.2.1.3), encoded by g.1374.peg.1521.
- L-aspartate(1-) + H+ → beta-alanine + CO2 in the cytoplasm. Aspartate 1-Decarboxylase (EC 4.1.1.11, 4.1.1.15), encoded by g.1374.peg.802.

Tryptophan metabolism
- 2 Acetyl-CoA ⇌ Acetoacetyl-CoA + CoA in the cytoplasm. Acetyl Coenzyme A C-Acetyltransferase (EC 2.3.1.9), encoded by g.1374.peg.1997 or g.1374.peg.1997.
- 2-Oxoglutarate + L-tryptophan ⇌ L-glutamate(1-) + Indolepyruvate in the cytoplasm. tryptophan transaminase (EC 2.6.1.27), encoded by 411485.10.peg.1123.

Glutathione metabolism
- L-cysteinylglycine + H2O → L-cysteine + Glycine in the cytoplasm. Alanyl Aminopeptidase (Cys-Gly) (EC 3.4.11.1, 3.4.11.2, 3.4.11.23, 3.4.13.-, 3.4.13.18), encoded by g.1374.peg.2238.
- 5-oxoprolinate + ATP + 2 H2O → ADP + L-glutamate(1-) + H+ + phosphate in the cytoplasm. 5-Oxoproline Amidohydrolase (ATP-Hydrolysing) (Ir) (EC 3.5.2.9), encoded by g.1374.peg.35.

Biotin metabolism
- Holocarboxylase (biotin covalent bound to Lys residue of apoC) + ATP + Bicarbonate → ADP + Carboxybiotin-carboxyl-carrier protein + H+ + phosphate in the cytoplasm. biotin-carboxyl-carrier-protein:carbon-dioxide ligase (ADP-forming), encoded by unknown gene and (g.1374.peg.702 or g.1374.peg.518) and unknown genes.

Nucleotide sugar metabolism
- dTTP + D-Glucose 1-phosphate + H+ → dTDP-glucose(2-) + Diphosphate in the cytoplasm. Glucose-1-Phosphate Thymidylyltransferase (EC 2.7.7.24), encoded by g.1374.peg.1420.
- dTDP-glucose(2-) → dTDP-4-dehydro-6-deoxy-alpha-D-glucose(2-) + H2O in the cytoplasm. DTDPglucose 4, 6-Dehydratase (EC 4.2.1.46), encoded by g.1374.peg.1606 or g.1374.peg.1683.

Ascorbate and aldarate metabolism
- D-Galactarate → 5-Dehydro-4-deoxy-D-glucarate + H2O in the cytoplasm. galactarate dehydratase (EC 4.2.1.42), encoded by g.1374.peg.1683 or g.1374.peg.1606.

tRNA Charging
- L-Glutamyl-tRNA(Glu) + H+ + NADPH → L-Glutamate 1-semialdehyde + NADP+ + tRNA (Glu) in the cytoplasm. glutamyl-tRNA reductase (EC 1.2.1.70), no gene assigned.
- ATP + L-glutamate(1-) + tRNA (Glu) → AMP + L-Glutamyl-tRNA(Glu) + Diphosphate in the cytoplasm. Glutamyl-tRNA synthetase (EC 6.1.1.17), encoded by g.1374.peg.2387.

Tetrahydrobiopterin metabolism
- GTP + H2O → 7,8-dihydroneopterin 3-triphosphate(4-) + Formate + H+ in the cytoplasm. GTP Cyclohydrolase I (EC 3.5.4.16), encoded by g.1374.peg.564.

Miscellaneous
- CO2 + H2O ⇌ H+ + Bicarbonate in the cytoplasm. Carboxylic Acid Dissociation (EC 4.2.1.1), no gene assigned.
- H2O + triphosphate(5-) → H+ + phosphate + Diphosphate in the cytoplasm. Inorganic Triphosphatase (EC 3.6.1.25), no gene assigned.

Biosynthesis of siderophore group nonribosomal peptides
- H2O + Isochorismate → 2,3-Dihydro-2,3-dihydroxybenzoate + pyruvate in the cytoplasm. isochorismatase (EC 3.3.2.1), encoded by g.1374.peg.2161.

Lipopolysaccharide biosynthesis
- CTP + 3-Deoxy-D-manno-2-octulosonate → CMP-3-deoxy-D-manno-octulosonate + Diphosphate in the cytoplasm. 3-deoxy-manno-octulosonate cytidylyltransferase (EC 2.7.7.38), encoded by g.1374.peg.590.
- dTDP-4-dehydro-6-deoxy-L-mannose(2-) + H+ + NADPH ⇌ dTDP-L-rhamnose + NADP+ in the cytoplasm. dTDP-4-dehydrorhamnose reductase, reversible (EC 1.1.1.133), encoded by g.1374.peg.1489 or g.1374.peg.1884 or g.1374.peg.1489 or g.1374.peg.1884.

Taurine and hypotaurine metabolism
- L-cysteate(1-) + H+ → CO2 + Taurine in the cytoplasm. 3-Sulfoalanine Carboxy-Lyase (EC 4.1.1.15, 4.1.1.29), encoded by g.1374.peg.802.

Squalene and cholesterol synthesis
- ATP + (R)-mevalonate → (R)-5-phosphonatomevalonate(3-) + ADP + H+ in the cytoplasm. Mevalonate Kinase (ATP) Cytosol, encoded by g.1374.peg.706.

Oxidative phosphorylation
- H2O + Diphosphate → H+ + 2 phosphate in the cytoplasm. Inorganic Diphosphatase (EC 3.6.1.1), encoded by g.1374.peg.756.

Vitamin A metabolism
- NAD+ + All-trans-Retinol ⇌ H+ + NADH + All-trans-Retinal in the cytoplasm. Retinol Dehydrogenase (All-Trans) (EC 1.1.1.1, 1.1.1.105), encoded by g.1374.peg.528 or g.1374.peg.280.

Carbon fixation in photosynthetic organisms
- H2O + Sedoheptulose 1,7-bisphosphate → phosphate + Sedoheptulose 7-phosphate in the cytoplasm. Sedoheptulose 1,7-bisphosphate 1-phosphohydrolase, encoded by g.1374.peg.963.

Selenoamino acid metabolism
- H2O + Se-Adenosylselenohomocysteine → Adenosine + Selenohomocysteine in the cytoplasm. Se-Adenosylselenohomocysteine Hydrolase (EC 3.3.1.1), encoded by g.1374.peg.2161.
- ATP + H2O + Selenide → AMP + phosphate + Selenophosphate in the cytoplasm. Selenophosphate Synthase (EC 2.7.9.3), encoded by g.1374.peg.1831.

ROS detoxification
- Hydrogen peroxide + Reduced thioredoxin → 2 H2O + Oxidized thioredoxin in the cytoplasm. hydrogen peroxide reductase (thioredoxin) (EC 1.11.1.7), encoded by g.1374.peg.2259 or g.1374.peg.2027.

Bile acid synthesis
- NAD+ + 5beta-cholestane-3alpha,7alpha,26-triol ⇌ H+ + NADH + 3alpha,7alpha-dihydroxy-5beta-cholestan-26-al in the cytoplasm. Alcohol Dehydrogenase Bile Acid Biosynthesis, encoded by g.1374.peg.280 or g.1374.peg.528.